Cobalamin transport and metabolism - Dietzia sp. oral taxon 368
KEGG pathway dit04980
Organism: Dietzia sp. oral taxon 368 (Prokaryotes > Bacteria > Actinomycetota > Dietzia)
Derived from the reference map by orthology, which does not show that the pathway is active here.
Class: Organismal Systems > Digestive system

[Interactions and regulation (reference wiring, genes placed by orthology)]
  C3V38_09875 [MMAB] activates Cob(II)alamin by binding.
  Cobamide coenzyme activates C3V38_13840 [MUT]/C3V38_13845 [MUT].
  Cobamide coenzyme binds C3V38_13835 [MMAA].
  C3V38_13835 [MMAA] binds C3V38_13840 [MUT]/C3V38_13845 [MUT].

[Genes]
  C3V38_09875: cob(I)yrinic acid a,c-diamide adenosyltransferase [K00798; EC 2.5.1.17]
  C3V38_13835: methylmalonyl Co-A mutase-associated GTPase MeaB [K07588; EC 3.6.5.-]
  C3V38_13840: methylmalonyl-CoA mutase [K01847; EC 5.4.99.2]
  C3V38_13845: methylmalonyl-CoA mutase [K01847; EC 5.4.99.2]
  metH (C3V38_13750): methionine synthase [K00548; EC 2.1.1.13]
